Cardiolipin Biosynthesis CL(i-13:0/18:2(9Z,11Z)/i-20:0/i-14:0) (SMP0055198, PW056106)

Organism: Homo sapiens
Category: Disease

Description:
Cardiolipin (CL) is an important component of the inner mitochondrial membrane where it constitutes about 20% of the total lipid composition. It is essential for the optimal function of numerous enzymes that are involved in mitochondrial energy metabolism. (Wikipedia) Cardiolipin biosynthesis occurs mainly in the mitochondria, but there also exists an alternative synthesis route for CDP-diacylglycerol that takes place in the endoplasmic reticulum. This second route may supplement this pathway. All membrane-localized enzymes are coloured dark green in the image. First, dihydroxyacetone phosphate (or glycerone phosphate) from glycolysis is used by the cytosolic enzyme glycerol-3-phosphate dehydrogenase [NAD(+)] to synthesize sn-glycerol 3-phosphate. Second, the mitochondrial outer membrane enzyme glycerol-3-phosphate acyltransferase esterifies an acyl-group to the sn-1 position of sn-glycerol 3-phosphate to form 1-acyl-sn-glycerol 3-phosphate (lysophosphatidic acid or LPA). Third, the enzyme 1-acyl-sn-glycerol-3-phosphate acyltransferase converts LPA into phosphatidic acid (PA or 1,2-diacyl-sn-glycerol 3-phosphate) by esterifying an acyl-group to the sn-2 position of the glycerol backbone. PA is then transferred to the inner mitochondrial membrane to continue cardiolipin synthesis. Fourth, magnesium-dependent phosphatidate cytidylyltransferase catalyzes the conversion of PA into CDP-diacylglycerol. Fifth, CDP-diacylglycerol--glycerol-3-phosphate 3-phosphatidyltransferase synthesizes phosphatidylglycerophosphate (PGP). Sixth, phosphatidylglycerophosphatase and protein-tyrosine phosphatase dephosphorylates PGP to form phosphatidylglycerol (PG). Last, cardiolipin synthase catalyzes the synthesis of cardiolipin by transferring a phosphatidyl group from a second CDP-diacylglycerol to PG. It requires a divalent metal cation cofactor. Newly synthesized cardiolipins undergo remodeling, a process carried out by the enzyme tafazzin. A mutated tafazzin gene disrupts this post-synthetic remodeling and causes Barth syndrome (BTHS), an X-linked human disease (PMID: 16973164). BTHS patients seem to lack acyl specificity and consequently, many potential cardiolipin species can exist (PMID: 16226238).

Reactions and transport:
1. NADH + Dihydroxyacetone phosphate + Hydrogen Ion => NAD + Glycerol 3-phosphate; enzyme: Glycerol-3-phosphate dehydrogenase [NAD(+)], cytoplasmic (GPD1)
2. Isotridecanoyl-CoA + Glycerol 3-phosphate => Coenzyme A + LPA(i-13:0/0:0); enzyme: Glycerol-3-phosphate acyltransferase 1, mitochondrial (GPAM)
3. LPA(i-13:0/0:0) + (9Z,11Z)-Octadecadienoyl-CoA => PA(i-13:0/18:2(9Z,11Z)) + Coenzyme A; enzyme: 1-acyl-sn-glycerol-3-phosphate acyltransferase epsilon (AGPAT5)
4. PA(i-13:0/18:2(9Z,11Z)) + Cytidine triphosphate => CDP-DG(i-13:0/18:2(9Z,11Z)) + Pyrophosphate; enzyme: Phosphatidate cytidylyltransferase 2 (CDS2); EC 2.7.7.41
5. CDP-DG(i-13:0/18:2(9Z,11Z)) + Glycerol 3-phosphate => Cytidine monophosphate + PGP(i-13:0/18:2(9Z,11Z)); enzyme: CDP-diacylglycerol--glycerol-3-phosphate 3-phosphatidyltransferase, mitochondrial (PGS1); EC 2.7.8.5
6. Water + PGP(i-13:0/18:2(9Z,11Z)) => PG(i-13:0/18:2(9Z,11Z)) + Phosphate; enzyme: Phosphatidylglycerophosphatase and protein-tyrosine phosphatase 1 (PTPMT1)
7. PG(i-13:0/18:2(9Z,11Z)) + CDP-DG(i-20:0/i-14:0) => Cytidine monophosphate + CL(i-13:0/18:2(9Z,11Z)/i-20:0/i-14:0); enzyme: Cardiolipin synthase (CRLS1)

Linked pathways:
Glycolysis via Dihydroxyacetone phosphate

Proteins:
Phosphatidate cytidylyltransferase 2 (CDS2, O95674); Cardiolipin synthase (CRLS1, Q9UJA2); CDP-diacylglycerol--glycerol-3-phosphate 3-phosphatidyltransferase, mitochondrial (PGS1, Q32NB8); Glycerol-3-phosphate acyltransferase 1, mitochondrial (GPAM, Q9HCL2); Glycerol-3-phosphate dehydrogenase [NAD(+)], cytoplasmic (GPD1, P21695); Phosphatidylglycerophosphatase and protein-tyrosine phosphatase 1 (PTPMT1, Q8WUK0); 1-acyl-sn-glycerol-3-phosphate acyltransferase epsilon (AGPAT5, Q9NUQ2)

Metabolites:
(9Z,11Z)-Octadecadienoyl-CoA; CDP-DG(i-13:0/18:2(9Z,11Z)); CDP-DG(i-20:0/i-14:0); CL(i-13:0/18:2(9Z,11Z)/i-20:0/i-14:0); Coenzyme A; Cytidine monophosphate; Cytidine triphosphate; Dihydroxyacetone phosphate; Glycerol 3-phosphate; Hydrogen Ion; Isotridecanoyl-CoA; LPA(i-13:0/0:0); NAD; NADH; PA(i-13:0/18:2(9Z,11Z)); PG(i-13:0/18:2(9Z,11Z)); PGP(i-13:0/18:2(9Z,11Z)); Phosphate; Pyrophosphate; Water

References:
PMID 16678169, PMID 21173190, PMID 22409430, PMID 18238778, PMID 16460752, PMID 24549054, PMID 7772607, PMID 14702039, PMID 17974005